# ABC transporters - Acinetobacter baumannii TCDC-AB0715
KEGG pathway abd02010
Organism: Acinetobacter baumannii TCDC-AB0715 (Prokaryotes > Bacteria > other Gammaproteobacteria > Acinetobacter)
Genes are placed on KEGG's reference pathway by orthology. The organism may not use every step.
Class: Environmental Information Processing > Membrane transport

[Interactions and regulation (reference wiring, genes placed by orthology)]
- Sulfate/Thiosulfate is linked to the complex of cysA + cysW + ABTW07_2983 [cysU] + ABTW07_2981 [cysP] (relation type not given).
- Orthophosphate is linked to the complex of pstB + pstA + pstC + ABTW07_2900 [pstS] (relation type not given).
- L-Lysine/L-Arginine/L-Ornithine is linked to the complex of ABTW07_2693 [argT] + ABTW07_2692 [hisQ] + ABTW07_2691 [hisM] + ABTW07_2690 [hisP] (relation type not given).
- L-Histidine is linked to the complex of ABTW07_2690 [hisP] + ABTW07_2692 [hisQ] + ABTW07_2691 [hisM] (relation type not given).
- Taurine is linked to the complex of ABTW07_1643 [tauB] + ABTW07_1644 [tauC] + tauA (relation type not given).
- Alkanesulfonate is linked to the complex of ABTW07_0055 [ssuB]/ABTW07_1970 [ssuB] + ABTW07_0056 [ssuC]/ABTW07_2544 [ssuC]/ABTW07_1969 [ssuC] + ABTW07_0058 [ssuA] group (ABTW07_0058 [ssuA], ABTW07_0059 [ssuA], ABTW07_2543 [ssuA], ABTW07_1968 [ssuA]) (relation type not given).
- L-Glutamate/L-Aspartate is linked to the complex of gltL + gltJ + gltK + gltI (relation type not given).
- Fe3+ is linked to the complex of ABTW07_1544 [afuC] + ABTW07_1545 [afuB] + ABTW07_1543 [afuA] (relation type not given).
- Molybdate is linked to the complex of ABTW07_2002 [modC] + ABTW07_2001 [modB] + ABTW07_2000 [modA]/ABTW07_0700 [modA] (relation type not given).
- Lipoprotein is linked to the complex of ABTW07_3077 [lolD] + ABTW07_3078 [lolC_E_F] (relation type not given).
- Lipopolysaccharide is linked to the complex of ABTW07_1412 [lptB] + ABTW07_0284 [lptG] + ABTW07_0283 [lptF] (relation type not given).
- D-Methionine is linked to the complex of metN/ABTW07_1684 [metN] + metI/ABTW07_1683 [metI] + ABTW07_2582 [metQ] group (ABTW07_2582 [metQ], ABTW07_1280 [metQ], ABTW07_1685 [metQ], ABTW07_1686 [metQ]) (relation type not given).
- Phospholipid is linked to the complex of ABTW07_3515 [mlaF] + ABTW07_3514 [mlaE] + ABTW07_3512 [mlaC] + ABTW07_3513 [mlaD] + ABTW07_3511 [mlaB] (relation type not given).
- Zinc cation is linked to the complex of znuC + ABTW07_0167 [znuB] + ABTW07_0170 [znuA] (relation type not given).

[Genes]
- ABTW07_2981: ABC-type sulfate transport system, periplasmic component [K02048]
- ABTW07_3617: ABC-type sulfate transport system, periplasmic component [K23163]
- ABTW07_2983: ABC-type sulfate transport system, permease component [K02046]
- cysW (ABTW07_2984): sulfate ABC transporter membrane protein [K02047]
- cysA (ABTW07_2985): ABC-type sulfate/molybdate transport system, ATPase component [K02045; EC 7.3.2.3]
- tauA (ABTW07_1642): taurine ABC transporter periplasmic substrate-binding protein [K15551]
- ABTW07_1644: ABC-type nitrate/sulfonate/bicarbonate transport system, permease component [K15552]
- ABTW07_1643: ABC-type taurine transport system, ATPase component [K10831; EC 7.6.2.7]
- ABTW07_0058: ABC-type nitrate/sulfonate/bicarbonate transport system protein, periplasmic component [K15553]
- ABTW07_0059: alkanesulfonate transport protein [K15553]
- ABTW07_2543: ABC-type nitrate/sulfonate/bicarbonate transport system, periplasmic component [K15553]
- ABTW07_1968: ABC-type nitrate/sulfonate/bicarbonate transport system, periplasmic component [K15553]
- ABTW07_0056: ABC-type nitrate/sulfonate/bicarbonate transport system, permease component [K15554]
- ABTW07_2544: ABC-type nitrate/sulfonate/bicarbonate transport system, permease component [K15554]
- ABTW07_1969: ABC-type nitrate/sulfonate/bicarbonate transport system, permease component [K15554]
- ABTW07_0055: ABC-type nitrate/sulfonate/bicarbonate transport system, ATPase component [K15555; EC 7.6.2.14]
- ABTW07_1970: ABC-type nitrate/sulfonate/bicarbonate transport system, ATPase component [K15555; EC 7.6.2.14]
- ABTW07_2000: ABC-type molybdate transport system, periplasmic component [K02020]
- ABTW07_0700: ABC-type molybdate transport system, periplasmic component [K02020]
- ABTW07_2001: ABC-type molybdate transport system, permease component [K02018]
- ABTW07_2002: ABC-type molybdate transport system, ATPase component [K02017; EC 7.3.2.5]
- ABTW07_1543: ABC transporter periplasmic substrate-binding protein [K02012]
- ABTW07_1545: ABC-type Fe3+ transport system, permease component [K02011]
- ABTW07_1544: ABC-type spermidine/putrescine transport system, ATPase component [K02010; EC 7.2.2.7]
- ABTW07_3512: putative toluene tolerance protein (Ttg2D) [K07323]
- ABTW07_3513: ABC-type transport system [K02067]
- ABTW07_3514: ABC-type transport system [K02066]
- ABTW07_3511: putative toluene-tolerance protein (Ttg2E) [K07122]
- ABTW07_3515: ABC-type transport system [K02065]
- ABTW07_2900: putative phosphate transporter [K02040]
- pstC (ABTW07_2899): ABC-type phosphate transport system, permease component [K02037]
- pstA (ABTW07_2898): ABC-type phosphate transport system, permease component [K02038]
- pstB (ABTW07_2897): phosphate transporter ATP-binding protein [K02036; EC 7.3.2.1]
- ABTW07_2693: amino acid ABC transporter periplasmic protein [K10013]
- ABTW07_2691: ABC-type arginine/histidine transport system, permease component [K10015]
- ABTW07_2692: ABC-type arginine transport system, permease component [K10016]
- ABTW07_2690: ABC-type histidine transport system, ATPase component [K10017; EC 7.4.2.1]
- gltI (ABTW07_1691): amino acid ABC transporter periplasmic protein [K10001]
- gltK (ABTW07_1693): ABC-type amino acid transport system, permease component [K10002]
- gltJ (ABTW07_1692): ABC-type amino acid transport system, permease component [K10003]
- gltL (ABTW07_1694): ABC-type polar amino acid transport system, ATPase component [K10004; EC 7.4.2.1]
- ABTW07_2582: putative lipoprotein, attached to the cytoplasmic membrane [K02073]
- ABTW07_1280: ABC-type metal ion transport system, periplasmic component/surface antigen [K02073]
- ABTW07_1685: D-methionine transport protein [K02073]
- ABTW07_1686: ABC-type metal ion transport system, periplasmic component/surface antigen [K02073]
- metI (ABTW07_2584): ABC-type metal ion transport system, permease component [K02072]
- ABTW07_1683: ABC-type metal ion transport system, permease component [K02072]
- metN (ABTW07_2583): ABC-type metal ion transport system, ATPase component [K02071]
- ABTW07_1684: ABC-type metal ion transport system, ATPase component [K02071]
- ABTW07_1267: ABC-type oligopeptide transport system, periplasmic component [K13893]
- ABTW07_1268: oligopeptide ABC transporter membrane protein [K13894]
- ABTW07_1269: ABC-type uncharacterized transport system, permease component [K13895]
- ABTW07_1270: ABC-type uncharacterized transport system, duplicated ATPase component [K13896]
- ABTW07_0170: ABC-type Zn2+ transport system, periplasmic component/surface adhesin [K09815]
- ABTW07_0167: high affinity Zn ABC transporter membrane protein [K09816]
- znuC (ABTW07_0168): high affinity Zn ABC transporter ATP-binding protein [K09817; EC 7.2.2.20]
- ABTW07_3078: ABC-type transport system [K09808]
- ABTW07_3077: peptide ABC transporter ATPase [K09810; EC 7.6.2.-]
- ABTW07_0283: permease [K07091]
- ABTW07_0284: permease [K11720]
- ABTW07_1412: ABC transporter ATPase [K06861; EC 7.5.2.5]
- msbA (ABTW07_1819): lipid transport protein flippase [K11085; EC 7.5.2.6]
- ABTW07_1798: ABC-type multidrug transport system, ATPase and permease components [K18893]
- ABTW07_1414: ABC-type bacteriocin/lantibiotic exporter [K12541]
- ABTW07_0574: peptide ABC transporter permease [K05685; EC 7.6.2.-]
